# Terpenoid backbone biosynthesis - Prochlorococcus marinus AS9601
KEGG pathway pmb00900
Organism: Prochlorococcus marinus AS9601 (Prokaryotes > Bacteria > Cyanobacteriota > Prochlorococcus)
Genes are placed on KEGG's reference pathway by orthology. The organism may not use every step.
Class: Metabolism > Metabolism of terpenoids and polyketides

Terpenoids, also known as isoprenoids, are a large class of natural products consisting of isoprene (C5) units. There are two biosynthetic pathways, the mevalonate pathway and the non-mevalonate pathway or the MEP/DOXP pathway, for the terpenoid building blocks: isopentenyl diphosphate (IPP) and dimethylallyl diphosphate (DMAPP). The action of prenyltransferases then generates higher-order building blocks: geranyl diphosphate (GPP), farsenyl diphosphate (FPP), and geranylgeranyl diphosphate (GGPP), which are the precursors of monoterpenoids (C10), sesquiterpenoids (C15), and diterpenoids (C20), respectively. Condensation of these building blocks gives rise to the precursors of sterols (C30) and carotenoids (C40). The MEP/DOXP pathway is absent in higher animals and fungi, but in green plants the MEP/DOXP and mevalonate pathways co-exist in separate cellular compartments. The MEP/DOXP pathway, operating in the plastids, is responsible for the formation of essential oil monoterpenes and linalyl acetate, some sesquiterpenes, diterpenes, and carotenoids and phytol. The mevalonate pathway, operating in the cytosol, gives rise to triterpenes, sterols, and most sesquiterpenes.

C5 isoprenoid biosynthesis, non-mevalonate pathway (module M00096, partly present)
(1) D-Glyceraldehyde 3-phosphate + Pyruvate <=> 1-Deoxy-D-xylulose 5-phosphate. Pyruvate + D-Glyceraldehyde 3-phosphate <=> 1-Deoxy-D-xylulose 5-phosphate + CO2 (R05636, EC 2.2.1.7). Catalysed by 1-deoxy-D-xylulose-5-phosphate synthase: dxs (A9601_09541).
(2) 1-Deoxy-D-xylulose 5-phosphate => 2-C-Methyl-D-erythritol 4-phosphate. 2-C-Methyl-D-erythritol 4-phosphate + NADP+ <=> 1-Deoxy-D-xylulose 5-phosphate + NADPH + H+ (R05688, EC 1.1.1.267). Catalysed by 1-deoxy-D-xylulose-5-phosphate reductoisomerase: dxr (A9601_13171).
(3) 2-C-Methyl-D-erythritol 4-phosphate => 4-(Cytidine 5'-diphospho)-2-C-methyl-D-erythritol. 2-C-Methyl-D-erythritol 4-phosphate + CTP <=> 4-(Cytidine 5'-diphospho)-2-C-methyl-D-erythritol + Diphosphate (R05633, EC 2.7.7.60). Catalysed by 2-C-methyl-D-erythritol 4-phosphate cytidylyltransferase: ispD (A9601_05101).
(4) 4-(Cytidine 5'-diphospho)-2-C-methyl-D-erythritol => 2-Phospho-4-(cytidine 5'-diphospho)-2-C-methyl-D-erythritol. 4-(Cytidine 5'-diphospho)-2-C-methyl-D-erythritol + ATP <=> 2-Phospho-4-(cytidine 5'-diphospho)-2-C-methyl-D-erythritol + ADP (R05634, EC 2.7.1.148). Catalysed by 4-diphosphocytidyl-2-C-methyl-D-erythritol kinase: ispE (A9601_09281).
(5) 2-Phospho-4-(cytidine 5'-diphospho)-2-C-methyl-D-erythritol => 2-C-Methyl-D-erythritol 2,4-cyclodiphosphate. 2-Phospho-4-(cytidine 5'-diphospho)-2-C-methyl-D-erythritol <=> 2-C-Methyl-D-erythritol 2,4-cyclodiphosphate + CMP (R05637, EC 4.6.1.12). Catalysed by 2-C-methyl-D-erythritol 2,4-cyclodiphosphate synthase: trmD (A9601_14791).
(6) 2-C-Methyl-D-erythritol 2,4-cyclodiphosphate => 1-Hydroxy-2-methyl-2-butenyl 4-diphosphate. 2-C-Methyl-D-erythritol 2,4-cyclodiphosphate + 2 Reduced ferredoxin <=> 1-Hydroxy-2-methyl-2-butenyl 4-diphosphate + H2O + 2 Oxidized ferredoxin (R08689, EC 1.17.7.1). Catalysed by (E)-4-hydroxy-3-methylbut-2-enyl-diphosphate synthase: gcpE (A9601_07311). Alternatively: 1-Hydroxy-2-methyl-2-butenyl 4-diphosphate + H2O + Oxidized flavodoxin <=> 2-C-Methyl-D-erythritol 2,4-cyclodiphosphate + Reduced flavodoxin (R10859, EC 1.17.7.3). Catalysed by (E)-4-hydroxy-3-methylbut-2-enyl-diphosphate synthase: gcpE.
(7) 1-Hydroxy-2-methyl-2-butenyl 4-diphosphate => Isopentenyl diphosphate. 1-Hydroxy-2-methyl-2-butenyl 4-diphosphate + 2 Reduced ferredoxin + 2 H+ <=> Isopentenyl diphosphate + 2 Oxidized ferredoxin + H2O (R05884, EC 1.17.7.4). Catalysed by 4-hydroxy-3-methylbut-2-en-1-yl diphosphate reductase: lytB (A9601_02861).
(8) Isopentenyl diphosphate <=> Dimethylallyl diphosphate. Reaction R01123. No gene is listed for this step.

C10-C20 isoprenoid biosynthesis, bacteria (module M00364, partly present)
(1) Dimethylallyl diphosphate + Isopentenyl diphosphate => Geranyl diphosphate. Dimethylallyl diphosphate + Isopentenyl diphosphate <=> Diphosphate + Geranyl diphosphate (R01658, EC 2.5.1.1). Catalysed by geranylgeranyl diphosphate synthase, type II: ispA (A9601_11751).
(2) Geranyl diphosphate + Isopentenyl diphosphate => trans,trans-Farnesyl diphosphate. Geranyl diphosphate + Isopentenyl diphosphate <=> Diphosphate + trans,trans-Farnesyl diphosphate (R02003, EC 2.5.1.10). Catalysed by geranylgeranyl diphosphate synthase, type II: ispA.
(3) trans,trans-Farnesyl diphosphate + Isopentenyl diphosphate => Geranylgeranyl diphosphate. trans,trans-Farnesyl diphosphate + Isopentenyl diphosphate <=> Diphosphate + Geranylgeranyl diphosphate (R02061, EC 2.5.1.29). Catalysed by geranylgeranyl diphosphate synthase, type II: ispA.

Further reactions
* 1-Hydroxy-2-methyl-2-butenyl 4-diphosphate => Dimethylallyl diphosphate. Dimethylallyl diphosphate + 2 Oxidized ferredoxin + H2O <=> 1-Hydroxy-2-methyl-2-butenyl 4-diphosphate + 2 Reduced ferredoxin + 2 H+ (R08210, EC 1.17.7.4). Catalysed by 4-hydroxy-3-methylbut-2-en-1-yl diphosphate reductase: lytB.
* Geranyl diphosphate => all-trans-Nonaprenyl diphosphate. Geranyl diphosphate + 7 Isopentenyl diphosphate <=> all-trans-Nonaprenyl diphosphate + 7 Diphosphate (R09250, EC 2.5.1.84). Catalysed by all-trans-nonaprenyl-diphosphate synthase: sds (A9601_06741).
* trans,trans-Farnesyl diphosphate => di-trans,poly-cis-Undecaprenyl diphosphate. trans,trans-Farnesyl diphosphate + 8 Isopentenyl diphosphate <=> di-trans,poly-cis-Undecaprenyl diphosphate + 8 Diphosphate (R06447, EC 2.5.1.31). Catalysed by undecaprenyl diphosphate synthase: uppS (A9601_11981).
* Geranylgeranyl diphosphate => Phytyl diphosphate. Geranylgeranyl diphosphate + 3 H+ + 3 NADPH <=> Phytyl diphosphate + 3 NADP+ (R02063, EC 1.3.1.83). Catalysed by geranylgeranyl diphosphate/geranylgeranyl-bacteriochlorophyllide a reductase: chlP (A9601_08221).
* Geranylgeranyl diphosphate => all-trans-Nonaprenyl diphosphate. Geranylgeranyl diphosphate + 5 Isopentenyl diphosphate <=> all-trans-Nonaprenyl diphosphate + 5 Diphosphate (R09251, EC 2.5.1.85). Catalysed by all-trans-nonaprenyl-diphosphate synthase: sds.

Compounds on the reference map, across all species
Pyruvate; Acetyl-CoA; D-Glyceraldehyde 3-phosphate; Isopentenyl diphosphate; Dimethylallyl diphosphate; Acetoacetyl-CoA; Geranyl diphosphate; Geranylgeranyl diphosphate; (S)-3-Hydroxy-3-methylglutaryl-CoA; (R)-Mevalonate; trans,trans-Farnesyl diphosphate; (R)-5-Phosphomevalonate; (2E,6E)-Farnesol; (R)-5-Diphosphomevalonate; all-trans-Hexaprenyl diphosphate; cis-1,4-Polyisoprene; 2-trans,6-trans-Farnesal; all-trans-Nonaprenyl diphosphate; all-trans-Octaprenyl diphosphate; all-trans-Heptaprenyl diphosphate; Protein C-terminal S-farnesyl-L-cysteine; di-trans,poly-cis-Undecaprenyl diphosphate; Protein C-terminal S-farnesyl-L-cysteine methyl ester; Phytyl diphosphate; ditrans,polycis-Polyprenyl diphosphate; Polyprenol; 2-C-Methyl-D-erythritol 4-phosphate; 4-(Cytidine 5'-diphospho)-2-C-methyl-D-erythritol; 2-Phospho-4-(cytidine 5'-diphospho)-2-C-methyl-D-erythritol; 1-Deoxy-D-xylulose 5-phosphate; 2-C-Methyl-D-erythritol 2,4-cyclodiphosphate; 1-Hydroxy-2-methyl-2-butenyl 4-diphosphate; Isoprene; 2-cis,6-trans-Farnesyl diphosphate; all-trans-Decaprenyl diphosphate; trans,octacis-Decaprenyl diphosphate; Farnesylcysteine; 2-cis,6-cis-Farnesyl diphosphate; tritrans,heptacis-Undecaprenyl diphosphate; trans,polycis-Polyprenyl diphosphate; S-Farnesyl protein; trans,trans-Farnesyl phosphate; Isopentenyl phosphate; (R)-Mevalonate 3-phosphate; (R)-Mevalonate 3,5-bisphosphate; trans-Anhydromevalonate 5-phosphate

Related pathways
* Glycolysis / Gluconeogenesis; Ubiquinone and other terpenoid-quinone biosynthesis; Cysteine and methionine metabolism; Carotenoid biosynthesis
